Lipid metabolism: Arachidonic acid metabolism in an organism or community that the file does not name
Subsystem of iRJ1321_auto (svooss/iSO1949_N_oceanica-GEM), a genome-scale metabolic model of an organism or community that the file does not name. It holds 5 reactions and 3 genes.

1. Arachidonate:oxygen 5-oxidoreductase (NanoG0651), EC 1.13.11.34
   Oxygen + Arachidonic acid <-> 5(S)-Hydroperoxy-6-trans-8,11,14-cis-eicosatetraenoic acid  (cytoplasm)
   Genes: Naga_102972g1

2. arachidonate:oxygen 5-oxidoreductase (NanoG0654), EC 1.13.11.34
   5(S)-Hydroperoxy-6-trans-8,11,14-cis-eicosatetraenoic acid -> Water + Leukotriene A4  (cytoplasm)
   Genes: Naga_102972g1

3. leukotriene-a4 hydrolase (NanoG0652), EC 3.3.2.6
   Water + Leukotriene A4 -> (6Z,8E,10E,14Z)-(5S,12R)-5,12-Dihydroxyeicosa-6,8,10,14-tetraenoate  (cytoplasm)
   Genes: Naga_100009g11

4. prostaglandin-e synthase (NanoG0653), EC 5.3.99.3
   Prostaglandin H2 -> Prostaglandin E2  (cytoplasm)
   Genes: Naga_100744g1

5. arachidonate 5-lipoxygenase (NanoG0655), EC 1.13.11.34
   Oxygen + Arachidonic acid -> Water + Leukotriene A4  (cytoplasm)
   Genes: Naga_102972g1

Genes: Naga_102972g1, Naga_100009g11, Naga_100744g1